Model Exported from COBRA Toolbox (hongzhonglu/yeast_GEM_multi_omics_analysis): Complex alcohol metabolism
Organism: Saccharomyces cerevisiae S288C
13 reactions and 13 genes.

1. 3-isopropylmalate 3-methyltransferase (r_0059)
   (2R,3S)-3-isopropylmalate + S-adenosyl-L-methionine → 3-hydroxy-2-isopropyl-4-methoxy-4-oxobutanoate + S-adenosyl-L-homocysteine  (cytoplasm)
   Genes: TMT1

2. 3-methyl-2-oxobutanoate decarboxylase (r_0062)
   3-methyl-2-oxobutanoate + H+ → CO2 + isobutyraldehyde  (cytoplasm)
   Genes: PDC6 or PDC1 or PDC5

3. aldehyde dehydrogenase (isobutyl alcohol, NAD) (r_0182)
   H+ + isobutyraldehyde + NADH → isobutanol + NAD  (cytoplasm)
   Genes: ADH5 or SFA1 or ADH1

4. aldehyde dehydrogenase (isobutyl alcohol, NADP) (r_0184)
   H+ + isobutyraldehyde + NADPH → isobutanol + NADP(+)  (cytoplasm)
   Genes: ADH7 or ADH6

5. 3-methyl-2-oxopentanoate decarboxylase (r_0064)
   (S)-3-methyl-2-oxopentanoate + H+ → 2-methylbutanal + CO2  (cytoplasm)
   Genes: THI3 or PDC6 or PDC1 or PDC5

6. aldehyde dehydrogenase (2-methylbutanol, NAD) (r_0166)
   2-methylbutanal + H+ + NADH → 2-methylbutanol + NAD  (cytoplasm)
   Genes: ADH5 or SFA1 or ADH1

7. aldehyde dehydrogenase (2-methylbutanol, NADP) (r_0168)
   2-methylbutanal + H+ + NADPH → 2-methylbutanol + NADP(+)  (cytoplasm)
   Genes: ADH7 or YPR1 or ADH6

8. 4-methyl-2-oxopentanoate decarboxylase (r_0072)
   4-methyl-2-oxopentanoate + H+ → 3-methylbutanal + CO2  (cytoplasm)
   Genes: THI3
   Note: MetaNetX ID curated (PR #220)

9. aldehyde dehydrogenase (isoamyl alcohol, NAD) (r_0179)
   3-methylbutanal + H+ + NADH → isoamylol + NAD  (cytoplasm)
   Genes: ADH5 or SFA1 or ADH1
   Note: MetaNetX ID curated (PR #220)

10. aldehyde dehydrogenase (isoamyl alcohol, NADP) (r_0181)
   3-methylbutanal + H+ + NADPH → isoamylol + NADP(+)  (cytoplasm)
   Genes: ADH7 or ADH6
   Note: MetaNetX ID curated (PR #220)

11. aldehyde dehydrogenase (2-methylbutanol, NAD) (r_0167)
   2-methylbutanal + H+ + NADH → 2-methylbutanol + NAD  (cytoplasm)
   Genes: ADH4 or ADH3

12. aldehyde dehydrogenase (isoamyl alcohol, NAD) (r_0180)
   3-methylbutanal + H+ + NADH → isoamylol + NAD  (cytoplasm)
   Genes: ADH4 or ADH3
   Note: MetaNetX ID curated (PR #220)

13. aldehyde dehydrogenase (isobutyl alcohol, NAD) (r_0183)
   H+ + isobutyraldehyde + NADH → isobutanol + NAD  (cytoplasm)
   Genes: ADH4 or ADH3

Genes: TMT1, PDC6, PDC1, PDC5, THI3, ADH5, SFA1, ADH1, ADH4, ADH3, ADH7, YPR1, ADH6